RehMBEL1391 (m-jahn/genome-scale-models): Selenoamino acid metabolism
Organism: Cupriavidus necator H16
10 reactions and 12 genes.

1. sulfite reductase (NADPH) (SULFR), EC 1.8.1.2
   3 NADP+ + 7 H2 + Selenite → 4 H+ + 3 Nicotinamide adenine dinucleotide phosphate -reduced + 3 H2O + Selenide Hydrogen  (cytosol)
   Genes: H16_A2999 and H16_B2500 and H16_A1639

2. Selenophosphate synthase (SELNPS), EC 2.7.9.3
   ATP + Selenide Hydrogen + H2O → 2 H+ + AMP + Selenophosphate + Phosphate  (cytosol)
   Genes: H16_B0295

3. cysteine synthase (CYSST4), EC 2.5.1.47
   O-Acetyl-L-serine + Selenide Hydrogen → Selenocysteine + Acetate  (cytosol)
   Genes: H16_A0807

4. cystathionine gamma-synthase (CYSGS1), EC 2.5.1.48
   O-Acetylhomoserine + Selenocysteine → Acetate + H+ + Selenocystathionine  (cytosol)
   Genes: H16_A2606

5. cystathionine beta-lyase (CYSTBL3), EC 4.4.1.8
   Selenocystathionine + H2O → Selenohomocysteine + Ammonium + Pyruvate  (cytosol)
   Genes: H16_A1447

6. cystathionine gamma-synthase (CYSGS2), EC 2.5.1.48
   Selenocysteine + O-Succinylhomoserine → Selenocystathionine + H+ + Succinate  (cytosol)
   Genes: H16_A2606

7. adenylyl-sulfate kinase (ADSLFK2), EC 2.7.1.25
   ATP + Adenylylselenate → 3'-Phosphoadenylylselenate + ADP  (cytosol)
   Genes: H16_B0626

8. adenosylhomocysteinase (ADHC2), EC 3.3.1.1
   Se-Adenosylselenohomocysteine + H2O → Adenosine + Selenohomocysteine  (cytosol)
   Genes: H16_A0244

9. S-adenosylmethionine synthetase (SADMET), EC 2.5.1.6
   H2O + Selenomethionine + ATP → Phosphate + Se-Adenosylselenomethionine + Diphosphate + 2 H+  (cytosol)
   Genes: H16_A0230 or H16_A1975

10. methionyl-tRNA synthetase (METTRSS), EC 6.1.1.10
   tRNA(Met) + ATP + Selenomethionine → Diphosphate + Selenomethionyl-tRNA(Met) + AMP  (cytosol)
   Genes: H16_A2945

Genes: H16_A2999, H16_B2500, H16_A1639, H16_B0626, H16_A2606, H16_A0244, H16_A1447, H16_A0230, H16_A1975, H16_B0295, H16_A0807, H16_A2945